# Biosynthesis of secondary metabolites - Streptococcus dysgalactiae subsp. equisimilis AC-2713
KEGG pathway sdc01110
Organism: Streptococcus dysgalactiae subsp. equisimilis AC-2713 (Prokaryotes > Bacteria > Bacilli > Streptococcus)
Projected from a reference pathway through KEGG orthologs, so not all of it need apply to this organism.
Class: Pathway map

C5 isoprenoid biosynthesis, mevalonate pathway (module M00095, complete in this genome):
1) Acetyl-CoA <=> Acetoacetyl-CoA. 2 Acetyl-CoA <=> CoA + Acetoacetyl-CoA (R00238, EC 2.3.1.16, 2.3.1.9). Catalysed by acetyl-CoA C-acetyltransferase: fadA (SDSE_0591), atoB (SDSE_1795); acetyl-CoA acyltransferase: fadA (SDSE_1751).
2) Acetoacetyl-CoA + Acetyl-CoA <=> (S)-3-Hydroxy-3-methylglutaryl-CoA. (S)-3-Hydroxy-3-methylglutaryl-CoA + CoA <=> Acetyl-CoA + H2O + Acetoacetyl-CoA (R01978, EC 2.3.3.10). Catalysed by hydroxymethylglutaryl-CoA synthase: mvaS (SDSE_0880).
3) (S)-3-Hydroxy-3-methylglutaryl-CoA <=> (R)-Mevalonate. (R)-Mevalonate + CoA + 2 NADP+ <=> (S)-3-Hydroxy-3-methylglutaryl-CoA + 2 NADPH + 2 H+ (R02082, EC 1.1.1.34). Catalysed by hydroxymethylglutaryl-CoA reductase (NADPH): mvaA (SDSE_0879).
4) (R)-Mevalonate <=> (R)-5-Phosphomevalonate. ATP + (R)-Mevalonate <=> ADP + (R)-5-Phosphomevalonate (R02245, EC 2.7.1.36). Catalysed by mevalonate kinase: SDSE_0870.
5) (R)-5-Phosphomevalonate <=> (R)-5-Diphosphomevalonate. ATP + (R)-5-Phosphomevalonate <=> ADP + (R)-5-Diphosphomevalonate (R03245, EC 2.7.4.2). Catalysed by phosphomevalonate kinase: SDSE_0872.
6) (R)-5-Diphosphomevalonate <=> Isopentenyl diphosphate. ATP + (R)-5-Diphosphomevalonate <=> ADP + Orthophosphate + Isopentenyl diphosphate + CO2 (R01121, EC 4.1.1.33). Catalysed by diphosphomevalonate decarboxylase: mvaD (SDSE_0871).
7) Isopentenyl diphosphate <=> Dimethylallyl diphosphate (R01123, EC 5.3.3.2). Catalysed by isopentenyl-diphosphate Delta-isomerase: SDSE_0873.

Threonine biosynthesis, aspartate => homoserine => threonine (module M00018, complete in this genome):
1) L-Aspartate <=> 4-Phospho-L-aspartate. ATP + L-Aspartate <=> ADP + 4-Phospho-L-aspartate (R00480, EC 2.7.2.4). Catalysed by aspartate kinase: lysC (SDSE_0330).
2) 4-Phospho-L-aspartate <=> L-Aspartate 4-semialdehyde. L-Aspartate 4-semialdehyde + Orthophosphate + NADP+ <=> 4-Phospho-L-aspartate + NADPH + H+ (R02291, EC 1.2.1.11). Catalysed by aspartate-semialdehyde dehydrogenase: asd (SDSE_1057).
3) L-Aspartate 4-semialdehyde <=> L-Homoserine. L-Homoserine + NAD+ <=> L-Aspartate 4-semialdehyde + NADH + H+ (R01773, EC 1.1.1.3). Catalysed by homoserine dehydrogenase: hom (SDSE_0894). Alternatively: L-Homoserine + NADP+ <=> L-Aspartate 4-semialdehyde + NADPH + H+ (R01775, EC 1.1.1.3). Catalysed by homoserine dehydrogenase: hom.
4) L-Homoserine <=> O-Phospho-L-homoserine. ATP + L-Homoserine <=> ADP + O-Phospho-L-homoserine (R01771, EC 2.7.1.39). Catalysed by homoserine kinase: thrB (SDSE_0895).
5) O-Phospho-L-homoserine <=> L-Threonine. O-Phospho-L-homoserine + H2O <=> L-Threonine + Orthophosphate (R01466, EC 4.2.3.1). Catalysed by threonine synthase: thrC (SDSE_0068).

dTDP-L-Rha biosynthesis, Glc-1P => dTDP-L-Rha (module M00793, complete in this genome):
1) D-Glucose 1-phosphate <=> dTDP-glucose. dTTP + D-Glucose 1-phosphate <=> Diphosphate + dTDP-glucose (R02328, EC 2.7.7.24). Catalysed by glucose-1-phosphate thymidylyltransferase: rmlA (SDSE_1252).
2) dTDP-glucose <=> dTDP-4-oxo-6-deoxy-D-glucose. dTDP-glucose <=> dTDP-4-oxo-6-deoxy-D-glucose + H2O (R06513, EC 4.2.1.46). Catalysed by dTDP-glucose 4,6-dehydratase: rmlB (SDSE_1250).
3) dTDP-4-oxo-6-deoxy-D-glucose <=> dTDP-4-dehydro-beta-L-rhamnose (R06514, EC 5.1.3.13). Catalysed by dTDP-4-dehydrorhamnose 3,5-epimerase: rmlC (SDSE_1251).
4) dTDP-4-dehydro-beta-L-rhamnose <=> dTDP-L-rhamnose. dTDP-L-rhamnose + NADP+ <=> dTDP-4-dehydro-beta-L-rhamnose + NADPH + H+ (R02777, EC 1.1.1.133). Catalysed by dTDP-4-dehydrorhamnose reductase: rmlD (SDSE_0792).

C10-C20 isoprenoid biosynthesis, bacteria (module M00364, complete in this genome):
1) Dimethylallyl diphosphate + Isopentenyl diphosphate <=> Geranyl diphosphate. Dimethylallyl diphosphate + Isopentenyl diphosphate <=> Diphosphate + Geranyl diphosphate (R01658, EC 2.5.1.1). Catalysed by geranylgeranyl diphosphate synthase, type II: fps (SDSE_1592).
2) Geranyl diphosphate + Isopentenyl diphosphate <=> trans,trans-Farnesyl diphosphate. Geranyl diphosphate + Isopentenyl diphosphate <=> Diphosphate + trans,trans-Farnesyl diphosphate (R02003, EC 2.5.1.10). Catalysed by geranylgeranyl diphosphate synthase, type II: fps.
3) trans,trans-Farnesyl diphosphate + Isopentenyl diphosphate <=> Geranylgeranyl diphosphate. trans,trans-Farnesyl diphosphate + Isopentenyl diphosphate <=> Diphosphate + Geranylgeranyl diphosphate (R02061, EC 2.5.1.29). Catalysed by geranylgeranyl diphosphate synthase, type II: fps.

Cysteine biosynthesis, serine => cysteine (module M00021, complete in this genome):
1) L-Serine <=> O-Acetyl-L-serine. L-Serine + Acetyl-CoA <=> O-Acetyl-L-serine + CoA (R00586, EC 2.3.1.30). Catalysed by serine O-acetyltransferase: cysE (SDSE_0272).
2) O-Acetyl-L-serine + Hydrogen sulfide <=> L-Cysteine. O-Acetyl-L-serine + Hydrogen sulfide <=> L-Cysteine + Acetate (R00897, EC 2.5.1.47). Catalysed by cysteine synthase: cysM (SDSE_1780).

Shikimate pathway, phosphoenolpyruvate + erythrose-4P => chorismate (module M00022, partly present):
1) Phosphoenolpyruvate + D-Erythrose 4-phosphate <=> 2-Dehydro-3-deoxy-D-arabino-heptonate 7-phosphate. Phosphoenolpyruvate + D-Erythrose 4-phosphate + H2O <=> 2-Dehydro-3-deoxy-D-arabino-heptonate 7-phosphate + Orthophosphate (R01826, EC 2.5.1.54). Catalysed by 3-deoxy-7-phosphoheptulonate synthase: SDSE_1721.
2) 2-Dehydro-3-deoxy-D-arabino-heptonate 7-phosphate <=> 3-Dehydroquinate. 2-Dehydro-3-deoxy-D-arabino-heptonate 7-phosphate <=> 3-Dehydroquinate + Orthophosphate (R03083, EC 4.2.3.4). Catalysed by 3-dehydroquinate synthase: aroB (SDSE_1722).
3) 3-Dehydroquinate <=> 3-Dehydroshikimate. 3-Dehydroquinate <=> 3-Dehydroshikimate + H2O (R03084, EC 4.2.1.10). Catalysed by 3-dehydroquinate dehydratase I: aroD (SDSE_0814).
4) 3-Dehydroshikimate <=> Shikimate. Reaction R02413. No gene is listed for this step.
5) Shikimate <=> Shikimate 3-phosphate. ATP + Shikimate <=> ADP + Shikimate 3-phosphate (R02412, EC 2.7.1.71). Catalysed by shikimate kinase: aroK (SDSE_1430).
6) Shikimate 3-phosphate <=> 5-O-(1-Carboxyvinyl)-3-phosphoshikimate. Phosphoenolpyruvate + Shikimate 3-phosphate <=> Orthophosphate + 5-O-(1-Carboxyvinyl)-3-phosphoshikimate (R03460, EC 2.5.1.19). Catalysed by 3-phosphoshikimate 1-carboxyvinyltransferase: aroA (SDSE_1431).
7) 5-O-(1-Carboxyvinyl)-3-phosphoshikimate <=> Chorismate. 5-O-(1-Carboxyvinyl)-3-phosphoshikimate <=> Chorismate + Orthophosphate (R01714, EC 4.2.3.5). Catalysed by chorismate synthase: aroF (SDSE_0815).

Trehalose biosynthesis, D-glucose-1P => trehalose (module M00565, partly present):
1) D-Glucose 1-phosphate <=> ADP-glucose. ATP + D-Glucose 1-phosphate <=> Diphosphate + ADP-glucose (R00948, EC 2.7.7.27). Catalysed by glucose-1-phosphate adenylyltransferase: glgC (SDSE_0761), glgD (SDSE_0762).
2) ADP-glucose <=> Amylose. ADP-glucose + Amylose <=> ADP + Amylose (R02421, EC 2.4.1.21). Catalysed by starch synthase: glgA (SDSE_0763).
3) Amylose <=> Starch (R02110, EC 2.4.1.18). Catalysed by 1,4-alpha-glucan branching enzyme: glgB (SDSE_0760).
4) Starch <=> Maltodextrin. Reaction R11261. No gene is listed for this step.
5) Maltodextrin <=> 1-alpha-D-[(1->4)-alpha-D-Glucosyl](n-1)-alpha-D-glucopyranoside. Reaction R01824. No gene is listed for this step.
6) 1-alpha-D-[(1->4)-alpha-D-Glucosyl](n-1)-alpha-D-glucopyranoside <=> alpha,alpha-Trehalose. Reaction R11256. No gene is listed for this step.

Ornithine-ammonia cycle (module M00978, partly present):
1) Ammonia <=> L-Glutamine. ATP + L-Glutamate + Ammonia <=> ADP + Orthophosphate + L-Glutamine (R00253, EC 6.3.1.2). Catalysed by glutamine synthetase: glnA (SDSE_2019).
2) L-Glutamine <=> Carbamoyl phosphate. 2 ATP + L-Glutamine + HCO3- + H2O <=> 2 ADP + Orthophosphate + L-Glutamate + Carbamoyl phosphate (R00575, EC 6.3.5.5). Catalysed by carbamoyl-phosphate synthase large subunit: carB (SDSE_0836); carbamoyl-phosphate synthase small subunit: carA (SDSE_0835).
3) Carbamoyl phosphate <=> L-Citrulline. Carbamoyl phosphate + L-Ornithine <=> Orthophosphate + L-Citrulline (R01398, EC 2.1.3.3). Catalysed by ornithine carbamoyltransferase: arcB (SDSE_1651).
4) L-Citrulline <=> N-(L-Arginino)succinate. Reaction R01954. No gene is listed for this step.
5) N-(L-Arginino)succinate <=> L-Arginine. Reaction R01086. No gene is listed for this step.
6) L-Arginine <=> CO2 + Ammonia. Reaction R13308. No gene is listed for this step.

Further reactions:
  3-Oxo-OPC8-CoA <=> OPC6-CoA. OPC6-CoA + Acetyl-CoA <=> CoA + 3-Oxo-OPC8-CoA (R07891, EC 2.3.1.16). Catalysed by acetyl-CoA acyltransferase: fadA.
  3-Oxo-OPC6-CoA <=> OPC4-CoA. OPC4-CoA + Acetyl-CoA <=> CoA + 3-Oxo-OPC6-CoA (R07895, EC 2.3.1.16). Catalysed by acetyl-CoA acyltransferase: fadA.
  3-Oxo-OPC4-CoA <=> (+)-7-Isojasmonic acid CoA. (+)-7-Isojasmonic acid CoA + Acetyl-CoA <=> CoA + 3-Oxo-OPC4-CoA (R07899, EC 2.3.1.16). Catalysed by acetyl-CoA acyltransferase: fadA.
  (S)-3-Hydroxy-3-methylglutaryl-CoA <=> (R)-Mevalonate. (R)-Mevalonate + CoA + 2 NAD+ <=> (S)-3-Hydroxy-3-methylglutaryl-CoA + 2 NADH + 2 H+ (R02081, EC 1.1.1.88). Catalysed by hydroxymethylglutaryl-CoA reductase: mvaA.
  3-Methyl-2-oxobutanoic acid <=> L-Valine. L-Valine + 2-Oxoglutarate <=> 3-Methyl-2-oxobutanoic acid + L-Glutamate (R01214, EC 2.6.1.42). Catalysed by branched-chain amino acid aminotransferase: bcaT (SDSE_1144).
  (S)-3-Methyl-2-oxopentanoic acid <=> L-Isoleucine. L-Isoleucine + 2-Oxoglutarate <=> (S)-3-Methyl-2-oxopentanoic acid + L-Glutamate (R02199, EC 2.6.1.42). Catalysed by branched-chain amino acid aminotransferase: bcaT.
  2-Phosphoglycolate <=> Glycolate. 2-Phosphoglycolate + H2O <=> Glycolate + Orthophosphate (R01334, EC 3.1.3.18). Catalysed by phosphoglycolate phosphatase: SDSE_2264.
  Glycine <=> L-Serine. 5,10-Methylenetetrahydrofolate + Glycine + H2O <=> Tetrahydrofolate + L-Serine (R00945, EC 2.1.2.1). Catalysed by glycine hydroxymethyltransferase: glyA (SDSE_0941).
  Glycine <=> Ammonia. Glycine + Tetrahydrofolate + NAD+ <=> 5,10-Methylenetetrahydrofolate + Ammonia + CO2 + NADH + H+ (R01221, EC 1.4.1.27). Catalysed by dihydrolipoyl dehydrogenase: lpdA (SDSE_1222).
  5-Amino-6-(5'-phospho-D-ribitylamino)uracil <=> 5-Amino-6-(1-D-ribitylamino)uracil. 5-Amino-6-(5'-phospho-D-ribitylamino)uracil + H2O <=> 5-Amino-6-(1-D-ribitylamino)uracil + Orthophosphate (R07280, EC 3.1.3.104). Catalysed by 5-amino-6-(5-phospho-D-ribitylamino)uracil phosphatase: SDSE_1885.
  Riboflavin <=> FMN. ATP + Riboflavin <=> ADP + FMN (R00549, EC 2.7.1.26). Catalysed by riboflavin kinase / FMN adenylyltransferase: ribC (SDSE_1100).
  FMN <=> FAD. ATP + FMN <=> Diphosphate + FAD (R00161, EC 2.7.7.2). Catalysed by riboflavin kinase / FMN adenylyltransferase: ribC.
  1,4-Dihydroxy-2-naphthoate + all-trans-Polyprenyl diphosphate <=> Demethylmenaquinol. all-trans-Polyprenyl diphosphate + 1,4-Dihydroxy-2-naphthoate <=> Demethylmenaquinol + Diphosphate + CO2 (R10757, EC 2.5.1.74). Catalysed by 1,4-dihydroxy-2-naphthoate polyprenyltransferase: ubiA (SDSE_0119), SDSE_1001.
  D-Fructose 6-phosphate <=> D-Mannose 6-phosphate. D-Mannose 6-phosphate <=> D-Fructose 6-phosphate (R00772, EC 5.3.1.8). Catalysed by mannose-6-phosphate isomerase: pmi (SDSE_1950).
  D-Mannose 6-phosphate <=> D-Mannose 1-phosphate (R01818, EC 5.4.2.8). Catalysed by phosphomannomutase: SDSE_1598.
  4-(Cytidine 5'-diphospho)-2-C-methyl-D-erythritol <=> 2-Phospho-4-(cytidine 5'-diphospho)-2-C-methyl-D-erythritol. 4-(Cytidine 5'-diphospho)-2-C-methyl-D-erythritol + ATP <=> 2-Phospho-4-(cytidine 5'-diphospho)-2-C-methyl-D-erythritol + ADP (R05634, EC 2.7.1.148). Catalysed by 4-diphosphocytidyl-2-C-methyl-D-erythritol kinase: ipk (SDSE_0126).
  Anthraniloyl-CoA <=> 2-Methylquinolin-4-ol. Anthraniloyl-CoA + 2 Malonyl-CoA <=> 2-Methylquinolin-4-ol + 3 CO2 + 3 CoA (R12049, EC 2.3.1.-). Catalysed by acyl carrier protein: acpP (SDSE_0045), acpP (SDSE_1901).
  L-Methionine <=> S-Adenosyl-L-methionine. Orthophosphate + Diphosphate + S-Adenosyl-L-methionine <=> ATP + L-Methionine + H2O (R00177, EC 2.5.1.6). Catalysed by S-adenosylmethionine synthetase: metK (SDSE_1390), metK (SDSE_1451).
  Chorismate <=> Anthranilate. Chorismate + Ammonia <=> Anthranilate + Pyruvate + H2O (R00985, EC 4.1.3.27). Catalysed by anthranilate synthase component II: trpG (SDSE_0218).
  Chorismate <=> Anthranilate. Chorismate + L-Glutamine <=> Anthranilate + Pyruvate + L-Glutamate (R00986, EC 4.1.3.27). Catalysed by anthranilate synthase component II: trpG.
  2-Dehydropantoate <=> (R)-Pantoate. (R)-Pantoate + NADP+ <=> 2-Dehydropantoate + NADPH + H+ (R02472, EC 1.1.1.169). Catalysed by 2-dehydropantoate 2-reductase: apbA (SDSE_0850).
  Chorismate <=> Prephenate (R01715, EC 5.4.99.5). Catalysed by chorismate mutase: cm (SDSE_0735).
  trans,trans-Farnesyl diphosphate <=> di-trans,poly-cis-Undecaprenyl diphosphate. trans,trans-Farnesyl diphosphate + 8 Isopentenyl diphosphate <=> di-trans,poly-cis-Undecaprenyl diphosphate + 8 Diphosphate (R06447, EC 2.5.1.31). Catalysed by undecaprenyl diphosphate synthase: uppS (SDSE_0250).
  Acyl-carrier protein + Malonyl-CoA <=> Malonyl-[acyl-carrier protein]. Malonyl-CoA + Acyl-carrier protein <=> CoA + Malonyl-[acyl-carrier protein] (R01626, EC 2.3.1.39). Catalysed by [acyl-carrier-protein] S-malonyltransferase: fabD (SDSE_1899).
  Acetyl-CoA <=> Malonyl-CoA. ATP + Acetyl-CoA + HCO3- <=> ADP + Orthophosphate + Malonyl-CoA (R00742, EC 6.4.1.2). Catalysed by acetyl-CoA carboxylase, biotin carboxylase subunit: accC (SDSE_1894); acetyl-CoA carboxylase carboxyl transferase subunit alpha: accD (SDSE_1892); acetyl-CoA carboxylase carboxyl transferase subunit beta: accA (SDSE_1893); acetyl-CoA carboxylase biotin carboxyl carrier protein: accB (SDSE_1896).
  Propanoyl-CoA + Acetyl-CoA <=> 2-Methylacetoacetyl-CoA. Propanoyl-CoA + Acetyl-CoA <=> CoA + 2-Methylacetoacetyl-CoA (R00927, EC 2.3.1.16). Catalysed by acetyl-CoA acyltransferase: fadA.
  cis-beta-D-Glucosyl-2-hydroxycinnamate <=> cis-2-Hydroxycinnamate. cis-beta-D-Glucosyl-2-hydroxycinnamate + H2O <=> cis-2-Hydroxycinnamate + D-Glucose (R04998, EC 3.2.1.21). Catalysed by beta-glucosidase: bglA (SDSE_1738).
  Malonyl-CoA <=> Dodecanoyl-[acyl-carrier protein]. Malonyl-CoA + Acetyl-CoA <=> Dodecanoyl-[acyl-carrier protein] (R11671). Catalysed by 3-oxoacyl-[acyl-carrier protein] reductase: fabG (SDSE_0499), fabG (SDSE_1898); [acyl-carrier-protein] S-malonyltransferase: fabD.
  Phosphoenolpyruvate + Glycerone <=> Pyruvate + Glycerone phosphate (R01012, EC 2.7.1.121). Catalysed by phosphoenolpyruvate---glycerone phosphotransferase subunit DhaK: dhaK (SDSE_0585).
  Pyruvate <=> Phosphoenolpyruvate. ATP + Pyruvate <=> ADP + Phosphoenolpyruvate (R00200, EC 2.7.1.40). Catalysed by pyruvate kinase: pyk (SDSE_1130).
  Pyruvate <=> Acetyl-CoA. Pyruvate + CoA + NAD+ <=> Acetyl-CoA + CO2 + NADH + H+ (R00209, EC 1.2.1.104). Catalysed by pyruvate dehydrogenase E1 component subunit alpha: acoA (SDSE_1226); pyruvate dehydrogenase E1 component subunit beta: acoB (SDSE_1225); dihydrolipoyl dehydrogenase: lpdA; pyruvate dehydrogenase E2 component (dihydrolipoyllysine-residue acetyltransferase): acoC (SDSE_1224).
  Dimethylallyl diphosphate <=> tRNA containing 6-isopentenyladenosine. Dimethylallyl diphosphate + tRNA adenine <=> Diphosphate + tRNA containing 6-isopentenyladenosine (R01122, EC 2.5.1.75). Catalysed by tRNA dimethylallyltransferase: miaA (SDSE_1265).
  Menaquinone <=> Menaquinol. Menaquinone + H+ + NADH <=> Menaquinol + NAD+ (R02964, EC 1.6.5.2). Catalysed by NAD(P)H dehydrogenase (quinone): azoB (SDSE_1634).
  Phylloquinol <=> Phylloquinone. Phylloquinone + NADH + H+ <=> Phylloquinol + NAD+ (R03816, EC 1.6.5.2). Catalysed by NAD(P)H dehydrogenase (quinone): azoB.
  L-Valine <=> 3-Methyl-2-oxobutanoic acid. L-Valine + Pyruvate <=> 3-Methyl-2-oxobutanoic acid + L-Alanine (R01215, EC 2.6.1.66). Catalysed by alanine-synthesizing transaminase: SDSE_1930.
  2-Oxoglutarate <=> Succinyl-CoA. 2-Oxoglutarate + CoA + NAD+ <=> Succinyl-CoA + CO2 + NADH + H+ (R08549, EC 1.2.1.105). Catalysed by dihydrolipoyl dehydrogenase: lpdA.
  L-Glutamate <=> L-Glutamyl 5-phosphate. ATP + L-Glutamate <=> ADP + L-Glutamyl 5-phosphate (R00239, EC 2.7.2.11). Catalysed by glutamate 5-kinase: proB (SDSE_1827).
  3-Phospho-D-glycerate <=> 3-Phospho-D-glyceroyl phosphate. ATP + 3-Phospho-D-glycerate <=> ADP + 3-Phospho-D-glyceroyl phosphate (R01512, EC 2.7.2.3). Catalysed by phosphoglycerate kinase: pgk (SDSE_2022).
  L-Serine <=> Pyruvate. L-Serine <=> Pyruvate + Ammonia (R00220, EC 4.3.1.17). Catalysed by L-serine dehydratase: sdhB (SDSE_2262), sdhA (SDSE_2263).
  L-Serine <=> O-Phospho-L-serine. O-Phospho-L-serine + H2O <=> L-Serine + Orthophosphate (R00582, EC 3.1.3.3). Catalysed by phosphoserine phosphatase: serB (SDSE_0743).
  O-Phospho-L-serine <=> 3-Phosphonooxypyruvate. O-Phospho-L-serine + 2-Oxoglutarate <=> 3-Phosphonooxypyruvate + L-Glutamate (R04173, EC 2.6.1.52). Catalysed by phosphoserine aminotransferase: serC (SDSE_0475).
  2-Oxo-5-methylthiopentanoic acid <=> Homomethionine. 2-Oxo-5-methylthiopentanoic acid + L-Amino acid <=> Homomethionine + 2-Oxo acid (R08622, EC 2.6.1.-). Catalysed by branched-chain amino acid aminotransferase: bcaT.
  2-Phospho-D-glycerate <=> Phosphoenolpyruvate. 2-Phospho-D-glycerate <=> Phosphoenolpyruvate + H2O (R00658, EC 4.2.1.11). Catalysed by enolase 1/2/3: eno (SDSE_0745).
  2-Phospho-D-glycerate <=> 3-Phospho-D-glycerate (R01518, EC 5.4.2.11). Catalysed by 2,3-bisphosphoglycerate-dependent phosphoglycerate mutase: SDSE_0196, SDSE_0203, gpmA (SDSE_1577).
  Ammonia <=> Carbamoyl phosphate. ATP + Ammonia + HCO3- <=> ADP + Carbamoyl phosphate + H2O (R00150, EC 2.7.2.2). Catalysed by carbamate kinase: arcC (SDSE_1646).
  Ammonia <=> L-Glutamine. L-Glutamine + H2O <=> L-Glutamate + Ammonia (R00256, EC 6.3.5.5). Catalysed by carbamoyl-phosphate synthase large subunit: carB; carbamoyl-phosphate synthase small subunit: carA.
  L-Proline <=> (S)-1-Pyrroline-5-carboxylate. L-Proline + NAD+ <=> (S)-1-Pyrroline-5-carboxylate + NADH + H+ (R01248, EC 1.5.1.2). Catalysed by pyrroline-5-carboxylate reductase: proC (SDSE_0147).
  L-Proline <=> (S)-1-Pyrroline-5-carboxylate. L-Proline + NADP+ <=> (S)-1-Pyrroline-5-carboxylate + NADPH + H+ (R01251, EC 1.5.1.2). Catalysed by pyrroline-5-carboxylate reductase: proC.
  ATP + Glycerol <=> ADP + sn-Glycerol 3-phosphate (R00847, EC 2.7.1.30). Catalysed by glycerol kinase: glpK (SDSE_1838).
  Links Glycerol and Glycerone. Glycerol + NAD+ <=> Glycerone + NADH + H+ (R01034, EC 1.1.1.6). Catalysed by glycerol dehydrogenase: gldA (SDSE_0180).
  Phosphatidate <=> CDP-diacylglycerol. CTP + Phosphatidate <=> Diphosphate + CDP-diacylglycerol (R01799, EC 2.7.7.41). Catalysed by phosphatidate cytidylyltransferase: cdsA (SDSE_0251).
  Phosphatidate <=> 1-Acyl-sn-glycerol 3-phosphate. Phosphatidate + CoA <=> 1-Acyl-sn-glycerol 3-phosphate + Acyl-CoA (R02241, EC 2.3.1.51). Catalysed by 1-acyl-sn-glycerol-3-phosphate acyltransferase: SDSE_1558.
  1,2-Diacyl-sn-glycerol <=> Phosphatidate. ATP + 1,2-Diacyl-sn-glycerol <=> ADP + Phosphatidate (R02240, EC 2.7.1.107). Catalysed by diacylglycerol kinase (ATP): SDSE_0758.
  ADP <=> ATP. ATP + NDP <=> ADP + Nucleoside triphosphate (R00331, EC 2.7.4.6). Catalysed by nucleoside-diphosphate kinase: ndk (SDSE_1201).
  L-Glutamate 5-semialdehyde <=> L-Glutamyl 5-phosphate. L-Glutamate 5-semialdehyde + Orthophosphate + NADP+ <=> L-Glutamyl 5-phosphate + NADPH + H+ (R03313, EC 1.2.1.41). Catalysed by glutamate-5-semialdehyde dehydrogenase: proA (SDSE_1826).
  sn-Glycerol 3-phosphate <=> Glycerone phosphate. sn-Glycerol 3-phosphate + NAD+ <=> Glycerone phosphate + NADH + H+ (R00842, EC 1.1.1.94). Catalysed by glycerol-3-phosphate dehydrogenase (NAD(P)+): gpsA (SDSE_2070).
  sn-Glycerol 3-phosphate <=> Glycerone phosphate. sn-Glycerol 3-phosphate + NADP+ <=> Glycerone phosphate + NADPH + H+ (R00844, EC 1.1.1.94). Catalysed by glycerol-3-phosphate dehydrogenase (NAD(P)+): gpsA.
  sn-Glycerol 3-phosphate <=> Glycerone phosphate. sn-Glycerol 3-phosphate + Oxygen <=> Glycerone phosphate + Hydrogen peroxide (R00846, EC 1.1.3.21). Catalysed by alpha-glycerophosphate oxidase: glpD (SDSE_1837).
  sn-Glycerol 3-phosphate <=> 1-Acyl-sn-glycerol 3-phosphate. Acyl phosphate + sn-Glycerol 3-phosphate <=> 1-Acyl-sn-glycerol 3-phosphate + Orthophosphate (R12241, EC 2.3.1.275). Catalysed by acyl phosphate:glycerol-3-phosphate acyltransferase: SDSE_1149.
  D-Ribulose 5-phosphate <=> D-Xylulose 5-phosphate (R01529, EC 5.1.3.1). Catalysed by ribulose-phosphate 3-epimerase: rpe (SDSE_2033).
  D-Fructose 6-phosphate <=> D-Fructose 1,6-bisphosphate. ATP + D-Fructose 6-phosphate <=> ADP + D-Fructose 1,6-bisphosphate (R00756, EC 2.7.1.11). Catalysed by 6-phosphofructokinase 1: pfkA (SDSE_1131).
  D-Fructose 1,6-bisphosphate <=> Glycerone phosphate + D-Glyceraldehyde 3-phosphate (R01068, EC 4.1.2.13). Catalysed by fructose-bisphosphate aldolase, class II: fba (SDSE_0348).
  D-Glyceraldehyde 3-phosphate <=> Glycerone phosphate (R01015, EC 5.3.1.1). Catalysed by triosephosphate isomerase (TIM): tpiA (SDSE_0316), tpiA (SDSE_0670).
  D-Glyceraldehyde 3-phosphate <=> 3-Phospho-D-glyceroyl phosphate. D-Glyceraldehyde 3-phosphate + Orthophosphate + NAD+ <=> 3-Phospho-D-glyceroyl phosphate + NADH + H+ (R01061, EC 1.2.1.12). Catalysed by glyceraldehyde 3-phosphate dehydrogenase (phosphorylating): plr (SDSE_2024).
  D-Glyceraldehyde 3-phosphate + D-Fructose 6-phosphate <=> D-Erythrose 4-phosphate + D-Xylulose 5-phosphate. D-Fructose 6-phosphate + D-Glyceraldehyde 3-phosphate <=> D-Erythrose 4-phosphate + D-Xylulose 5-phosphate (R01067, EC 2.2.1.1). Catalysed by transketolase: tkt (SDSE_1831).
  D-Glyceraldehyde 3-phosphate + Sedoheptulose 7-phosphate <=> D-Xylulose 5-phosphate + D-Ribose 5-phosphate. Sedoheptulose 7-phosphate + D-Glyceraldehyde 3-phosphate <=> D-Ribose 5-phosphate + D-Xylulose 5-phosphate (R01641, EC 2.2.1.1). Catalysed by transketolase: tkt.
  D-Ribose 5-phosphate <=> 5-Phospho-alpha-D-ribose 1-diphosphate. ATP + D-Ribose 5-phosphate <=> AMP + 5-Phospho-alpha-D-ribose 1-diphosphate (R01049, EC 2.7.6.1). Catalysed by ribose-phosphate pyrophosphokinase: prsA (SDSE_0042), prs (SDSE_0920).
  D-Ribose 5-phosphate <=> D-Ribulose 5-phosphate (R01056, EC 5.3.1.6). Catalysed by ribose 5-phosphate isomerase A: rpiA (SDSE_1166).
  D-Glyceraldehyde 3-phosphate + Sedoheptulose 7-phosphate <=> D-Erythrose 4-phosphate + D-Fructose 6-phosphate. Sedoheptulose 7-phosphate + D-Glyceraldehyde 3-phosphate <=> D-Erythrose 4-phosphate + D-Fructose 6-phosphate (R08575, EC 2.2.1.2). Catalysed by transaldolase: SDSE_0269, tal (SDSE_1832).
  D-Fructose 6-phosphate <=> D-Fructose 1,6-bisphosphate. D-Fructose 1,6-bisphosphate + H2O <=> D-Fructose 6-phosphate + Orthophosphate (R00762, EC 3.1.3.11). Catalysed by fructose-1,6-bisphosphatase III: fbp (SDSE_0701).
  2-Oxoadipate <=> Glutaryl-CoA. 2-Oxoadipate + CoA + NAD+ <=> Glutaryl-CoA + CO2 + NADH + H+ (R01933, EC 1.2.1.-). Catalysed by dihydrolipoyl dehydrogenase: lpdA.
  L-Arginine <=> L-Citrulline. L-Arginine + H2O <=> L-Citrulline + Ammonia (R00552, EC 3.5.3.6). Catalysed by arginine deiminase: arcA (SDSE_1653).
  D-Glucose 1-phosphate <=> alpha-D-Glucose 6-phosphate (R00959, EC 5.4.2.2). Catalysed by phosphoglucomutase: manB (SDSE_1075), SDSE_1598.
  alpha-D-Glucose 6-phosphate <=> beta-D-Glucose 6-phosphate (R02739, EC 5.3.1.9). Catalysed by glucose-6-phosphate isomerase: pgi (SDSE_2081).
  alpha-D-Glucose 6-phosphate <=> beta-D-Fructose 6-phosphate (R02740, EC 5.3.1.9). Catalysed by glucose-6-phosphate isomerase: pgi.
  alpha-D-Glucose 6-phosphate <=> D-Fructose 6-phosphate (R13199, EC 5.3.1.9). Catalysed by glucose-6-phosphate isomerase: pgi.
  D-Glucose 1-phosphate <=> D-Glucose 6-phosphate (R08639, EC 5.4.2.2). Catalysed by phosphoglucomutase: manB, SDSE_1598.
  D-Glucose 6-phosphate <=> D-Glucose. ATP + D-Glucose <=> ADP + D-Glucose 6-phosphate (R00299, EC 2.7.1.2). Catalysed by glucokinase: glcK (SDSE_1625).
  D-Glucose 6-phosphate <=> D-Fructose 6-phosphate (R00771, EC 5.3.1.9). Catalysed by glucose-6-phosphate isomerase: pgi.
  1D-myo-Inositol 3-phosphate <=> myo-Inositol. 1D-myo-Inositol 3-phosphate + H2O <=> myo-Inositol + Orthophosphate (R01187, EC 3.1.3.25). Catalysed by myo-inositol-1(or 4)-monophosphatase: IMP1 (SDSE_1097).
  Starch <=> D-Glucose 1-phosphate. Starch + Orthophosphate <=> Amylose + D-Glucose 1-phosphate (R02111, EC 2.4.1.1). Catalysed by glycogen phosphorylase: glgP (SDSE_1274); 4-alpha-glucanotransferase: malM (SDSE_1275); pullulanase: pulA (SDSE_0759).
  Starch <=> Maltose + Dextrin. Starch <=> Dextrin + Maltose (R02112, EC 3.2.1.1, 3.2.1.133). Catalysed by alpha-amylase: amyE (SDSE_0337), amyE (SDSE_0338), amyS (SDSE_0576); cyclomaltodextrinase / maltogenic alpha-amylase / neopullulanase: amyB (SDSE_1287).
  Maltodextrin <=> Maltose. Maltodextrin + H2O <=> Maltose (R11262, EC 3.2.1.1, 3.2.1.133). Catalysed by alpha-amylase: amyE, amyS; cyclomaltodextrinase / maltogenic alpha-amylase / neopullulanase: amyB.
  Penicillin <=> Penicilloic acid. Penicillin + H2O <=> Penicilloic acid (R06363, EC 3.5.2.6). Catalysed by beta-lactamase class A: blaA (SDSE_1488).
  Aminofructose 6-phosphate <=> Iminoerythrose 4-phosphate. Aminofructose 6-phosphate + D-Ribose 5-phosphate <=> Iminoerythrose 4-phosphate + Sedoheptulose 7-phosphate (R06590, EC 2.2.1.1). Catalysed by transketolase: tkt.
  AMP <=> ADP. ATP + AMP <=> 2 ADP (R00127, EC 2.7.4.3). Catalysed by adenylate kinase: adk (SDSE_0094).
  IMP <=> 1-(5'-Phosphoribosyl)-5-formamido-4-imidazolecarboxamide. IMP + H2O <=> 1-(5'-Phosphoribosyl)-5-formamido-4-imidazolecarboxamide (R01127, EC 3.5.4.10). Catalysed by phosphoribosylaminoimidazolecarboxamide formyltransferase / IMP cyclohydrolase: purH (SDSE_0052).
  IMP <=> Xanthosine 5'-phosphate. IMP + NAD+ + H2O <=> Xanthosine 5'-phosphate + NADH + H+ (R01130, EC 1.1.1.205). Catalysed by IMP dehydrogenase: guaB (SDSE_2276).
  Xanthosine 5'-phosphate <=> Xanthine. Xanthosine 5'-phosphate + Diphosphate <=> Xanthine + 5-Phospho-alpha-D-ribose 1-diphosphate (R02142, EC 2.4.2.22, 2.4.2.8). Catalysed by hypoxanthine phosphoribosyltransferase: hpt (SDSE_0014); xanthine phosphoribosyltransferase: xpt (SDSE_0932).
  Xanthosine 5'-phosphate <=> Xanthosine. Xanthosine 5'-phosphate + H2O <=> Xanthosine + Orthophosphate (R02719, EC 3.1.3.5). Catalysed by 5'-nucleotidase: SDSE_0865.
  Xanthosine <=> Xanthine. Xanthosine + Orthophosphate <=> Xanthine + alpha-D-Ribose 1-phosphate (R02297, EC 2.4.2.1). Catalysed by purine-nucleoside phosphorylase: punA (SDSE_1163); purine-nucleoside phosphorylase: deoD (SDSE_1162).
  L-Asparagine <=> L-Aspartate. ATP + L-Aspartate + Ammonia <=> AMP + Diphosphate + L-Asparagine (R00483, EC 6.3.1.1). Catalysed by aspartate--ammonia ligase: asnA (SDSE_1645).
  L-Asparagine <=> L-Aspartate. L-Asparagine + H2O <=> L-Aspartate + Ammonia (R00485, EC 3.5.1.1). Catalysed by L-asparaginase: asnB (SDSE_1933).
  (S)-Lactate <=> Pyruvate. (S)-Lactate + NAD+ <=> Pyruvate + NADH + H+ (R00703, EC 1.1.1.27). Catalysed by L-lactate dehydrogenase: ldh (SDSE_0948).
  Ethanol <=> Acetaldehyde. Ethanol + NAD+ <=> Acetaldehyde + NADH + H+ (R00754, EC 1.1.1.1). Catalysed by acetaldehyde dehydrogenase / alcohol dehydrogenase: adhE (SDSE_0066); alcohol dehydrogenase, propanol-preferring: adhP (SDSE_0067).
  5-Phosphoribosylamine <=> 5-Phospho-alpha-D-ribose 1-diphosphate. 5-Phosphoribosylamine + Diphosphate + L-Glutamate <=> L-Glutamine + 5-Phospho-alpha-D-ribose 1-diphosphate + H2O (R01072, EC 2.4.2.14). Catalysed by amidophosphoribosyltransferase: purF (SDSE_0048).
  L-Leucine <=> 4-Methyl-2-oxopentanoate. L-Leucine + 2-Oxoglutarate <=> 4-Methyl-2-oxopentanoate + L-Glutamate (R01090, EC 2.6.1.42). Catalysed by branched-chain amino acid aminotransferase: bcaT.
  beta-D-Glucose <=> beta-D-Glucose 6-phosphate. ATP + beta-D-Glucose <=> ADP + beta-D-Glucose 6-phosphate (R01600, EC 2.7.1.2). Catalysed by glucokinase: glcK.
  Apo-[acyl-carrier protein] <=> Acyl-carrier protein. CoA + Apo-[acyl-carrier protein] <=> Adenosine 3',5'-bisphosphate + Acyl-carrier protein (R01625, EC 2.7.8.7). Catalysed by holo-[acyl-carrier protein] synthase: acpS (SDSE_1948).
  alpha-D-Glucose <=> alpha-D-Glucose 6-phosphate. ATP + alpha-D-Glucose <=> ADP + alpha-D-Glucose 6-phosphate (R01786, EC 2.7.1.2). Catalysed by glucokinase: glcK.
  Bilirubin beta-diglucuronide <=> D-Urobilinogen. Bilirubin beta-diglucuronide + 2 H2O + 3 Reduced acceptor <=> D-Urobilinogen + 2 D-Glucuronate + 3 Acceptor (R04979, EC 3.2.1.31). Catalysed by beta-glucuronidase: uidA (SDSE_1445).
  Prunasin <=> Mandelonitrile. Prunasin + H2O <=> Mandelonitrile + D-Glucose (R02558, EC 3.2.1.21). Catalysed by beta-glucosidase: bglA.
  Prunasin <=> Amygdalin. Prunasin + D-Glucose <=> Amygdalin + H2O (R02985, EC 3.2.1.21). Catalysed by beta-glucosidase: bglA.
  5-Phosphoribosylamine <=> 5'-Phosphoribosylglycinamide. ATP + 5-Phosphoribosylamine + Glycine <=> ADP + Orthophosphate + 5'-Phosphoribosylglycinamide (R04144, EC 6.3.4.13). Catalysed by phosphoribosylamine---glycine ligase: purD (SDSE_0054).
  5'-Phosphoribosylglycinamide <=> 5'-Phosphoribosyl-N-formylglycinamide. 10-Formyltetrahydrofolate + 5'-Phosphoribosylglycinamide <=> Tetrahydrofolate + 5'-Phosphoribosyl-N-formylglycinamide (R04325, EC 2.1.2.2). Catalysed by phosphoribosylglycinamide formyltransferase 1: purN (SDSE_0050).
  5'-Phosphoribosyl-N-formylglycinamide <=> 2-(Formamido)-N1-(5'-phosphoribosyl)acetamidine. ATP + 5'-Phosphoribosyl-N-formylglycinamide + L-Glutamine + H2O <=> ADP + Orthophosphate + 2-(Formamido)-N1-(5'-phosphoribosyl)acetamidine + L-Glutamate (R04463, EC 6.3.5.3). Catalysed by phosphoribosylformylglycinamidine synthase: purL (SDSE_0047).
  2-(Formamido)-N1-(5'-phosphoribosyl)acetamidine <=> Aminoimidazole ribotide. ATP + 2-(Formamido)-N1-(5'-phosphoribosyl)acetamidine <=> ADP + Orthophosphate + Aminoimidazole ribotide (R04208, EC 6.3.3.1). Catalysed by phosphoribosylformylglycinamidine cyclo-ligase: purM (SDSE_0049).
  Aminoimidazole ribotide <=> 5-Carboxyamino-1-(5-phospho-D-ribosyl)imidazole. ATP + Aminoimidazole ribotide + HCO3- <=> ADP + Orthophosphate + 5-Carboxyamino-1-(5-phospho-D-ribosyl)imidazole (R07404, EC 6.3.4.18). Catalysed by 5-(carboxyamino)imidazole ribonucleotide synthase: purK (SDSE_0056).
  5-Carboxyamino-1-(5-phospho-D-ribosyl)imidazole <=> 1-(5-Phospho-D-ribosyl)-5-amino-4-imidazolecarboxylate (R07405, EC 5.4.99.18). Catalysed by 5-(carboxyamino)imidazole ribonucleotide mutase: purE (SDSE_0055).
  1-(5-Phospho-D-ribosyl)-5-amino-4-imidazolecarboxylate <=> 1-(5'-Phosphoribosyl)-5-amino-4-(N-succinocarboxamide)-imidazole. ATP + 1-(5-Phospho-D-ribosyl)-5-amino-4-imidazolecarboxylate + L-Aspartate <=> ADP + Orthophosphate + 1-(5'-Phosphoribosyl)-5-amino-4-(N-succinocarboxamide)-imidazole (R04591, EC 6.3.2.6). Catalysed by phosphoribosylaminoimidazole-succinocarboxamide synthase: purC (SDSE_0046).
  1-(5'-Phosphoribosyl)-5-amino-4-(N-succinocarboxamide)-imidazole <=> 1-(5'-Phosphoribosyl)-5-amino-4-imidazolecarboxamide. 1-(5'-Phosphoribosyl)-5-amino-4-(N-succinocarboxamide)-imidazole <=> Fumarate + 1-(5'-Phosphoribosyl)-5-amino-4-imidazolecarboxamide (R04559, EC 4.3.2.2). Catalysed by adenylosuccinate lyase: purB (SDSE_0058).
  1-(5'-Phosphoribosyl)-5-amino-4-imidazolecarboxamide <=> 1-(5'-Phosphoribosyl)-5-formamido-4-imidazolecarboxamide. 10-Formyltetrahydrofolate + 1-(5'-Phosphoribosyl)-5-amino-4-imidazolecarboxamide <=> Tetrahydrofolate + 1-(5'-Phosphoribosyl)-5-formamido-4-imidazolecarboxamide (R04560, EC 2.1.2.3). Catalysed by phosphoribosylaminoimidazolecarboxamide formyltransferase / IMP cyclohydrolase: purH.
  Links Sinigrin and Sinigrin-6-phosphate. Sinigrin + Protein N(pi)-phospho-L-histidine <=> Sinigrin-6-phosphate + Protein histidine (R13791, EC 2.7.1.-). Catalysed by beta-glucoside PTS system EIICBA component: SDSE_0613.
  UDP-glucose <=> D-Glucose 1-phosphate. UTP + D-Glucose 1-phosphate <=> Diphosphate + UDP-glucose (R00289, EC 2.7.7.9). Catalysed by UTP--glucose-1-phosphate uridylyltransferase: hasC (SDSE_2071).
  D-Fructose <=> D-Fructose 6-phosphate. ATP + D-Fructose <=> ADP + D-Fructose 6-phosphate (R00760, EC 2.7.1.4). Catalysed by fructokinase: scrK (SDSE_1951).
  Sucrose <=> D-Fructose. Sucrose + H2O <=> D-Fructose + D-Glucose (R00801, EC 3.2.1.20, 3.2.1.26). Catalysed by alpha-glucosidase: malZ (SDSE_1984); beta-fructofuranosidase: scrB (SDSE_1953).
  Enzyme N6-(dihydrolipoyl)lysine + NAD+ <=> Enzyme N6-(lipoyl)lysine + NADH + H+ (R07618, EC 1.8.1.4). Catalysed by dihydrolipoyl dehydrogenase: lpdA.
  Sinigrin-6-phosphate + H2O <=> Allyl isothiocyanate + Sulfate + D-Glucose 6-phosphate (R13792, EC 3.2.1.86). Catalysed by 6-phospho-beta-glucosidase: bglA (SDSE_0614), bglA.

Other genes on the map:
  ppdK (SDSE_1921): ppdK; [K01006; EC 2.7.9.1]
  plsX (SDSE_0044): putative glycerol-3-phosphate acyltransferase PlsX [K03621; EC 2.3.1.274]

Modules complete in this genome:
  Cysteine biosynthesis, serine => cysteine (M00021)
  C10-C20 isoprenoid biosynthesis, bacteria (M00364)
  Threonine biosynthesis, aspartate => homoserine => threonine (M00018)
  C5 isoprenoid biosynthesis, mevalonate pathway (M00095)
  dTDP-L-Rha biosynthesis, Glc-1P => dTDP-L-Rha (M00793)

Related pathways:
  Glycolysis / Gluconeogenesis; Citrate cycle (TCA cycle); Pentose phosphate pathway; Ascorbate and aldarate metabolism; Ubiquinone and other terpenoid-quinone biosynthesis; Arginine biosynthesis; Purine metabolism; Alanine, aspartate and glutamate metabolism; Glycine, serine and threonine metabolism; Monobactam biosynthesis; Cysteine and methionine metabolism; Valine, leucine and isoleucine degradation; Valine, leucine and isoleucine biosynthesis; Lysine biosynthesis; Carbapenem biosynthesis; Histidine metabolism; Tryptophan metabolism; Phenylalanine, tyrosine and tryptophan biosynthesis; Cyanoamino acid metabolism; Starch and sucrose metabolism; Streptomycin biosynthesis; Polyketide sugar unit biosynthesis; Acarbose and validamycin biosynthesis; Glycerophospholipid metabolism; alpha-Linolenic acid metabolism; Glyoxylate and dicarboxylate metabolism; Butanoate metabolism; Riboflavin metabolism; Pantothenate and CoA biosynthesis; Terpenoid backbone biosynthesis
